Arginine and proline metabolism in Lactiplantibacillus plantarum
Subsystem of Lactobacillus plantarum strain FlyG7.1.6 (Tjmoutinho/Lactobacillus), a genome-scale metabolic model of Lactiplantibacillus plantarum. It holds 21 reactions and 19 genes.
The model file names no subsystems; reactions are grouped by the subsystem or pathway that their identifiers have in BiGG, VMH, KEGG or MetaCyc, so a group may be only a fragment of its pathway.

1. Creatinine iminohydrolase (rxn02090_c), EC 3.5.4.1, 3.5.4.21
   H2O + H+ + Creatinine <=> NH3 + N-Methylhydantoin  (cytosol)
   Genes: 1590_._618_._peg_._2048

2. 1-Pyrroline-4-hydroxy-2-carboxylate aminohydrolase (decyclizing) (rxn01635_c), EC 3.5.4.22
   NH3 + 2,5-Dioxopentanoate => H2O + H+ + 1-Pyrroline-4-hydroxy-2-carboxylate  (cytosol)
   Genes: 1590_._618_._peg_._2046

3. gamma-glutamyl-gamma aminobutyric acid dehydrogenase (rxn05127_c), EC 1.2.1.-
   H2O + NADP + gamma-glutamyl-gamma-butyraldehyde => NADPH + 2 H+ + gamma-Glutamyl-GABA  (cytosol)
   Genes: 1590_._618_._peg_._1782

4. N2-Acetyl-L-ornithine:2-oxoglutarate aminotransferase (rxn01637_c), EC 2.6.1.11
   2-Oxoglutarate + N-Acetylornithine <=> L-Glutamate + 2-Acetamido-5-oxopentanoate  (cytosol)
   Genes: 1590_._618_._peg_._2085

5. ATP:L-glutamate 5-phosphotransferase (rxn00179_c), EC 2.7.2.11
   ATP + L-Glutamate <=> ADP + L-Glutamyl 5-phosphate  (cytosol)
   Genes: 1590_._618_._peg_._1052

6. L-glutamate-5-semialdehyde:NADP+ 5-oxidoreductase (phosphorylating) (rxn02373_c), EC 1.2.1.41
   NADPH + H+ + L-Glutamyl 5-phosphate => NADP + Phosphate + L-Glutamate5-semialdehyde  (cytosol)
   Genes: 1590_._618_._peg_._1053

7. L-glutamate 5-semialdehyde dehydratase (spontaneous) (rxn02374_c)
   L-Glutamate5-semialdehyde => H2O + H+ + 1-Pyrroline-5-carboxylate  (cytosol)

8. L-Proline:NADP+ 5-oxidoreductase (rxn00931_c), EC 1.5.1.2
   NADP + L-Proline <=> NADPH + 2 H+ + 1-Pyrroline-5-carboxylate  (cytosol)
   Genes: 1590_._618_._peg_._874

9. L-Proline:NAD+ 5-oxidoreductase (rxn00929_c), EC 1.5.1.2
   NAD + L-Proline <=> NADH + 2 H+ + 1-Pyrroline-5-carboxylate  (cytosol)
   Genes: 1590_._618_._peg_._874

10. Acetyl-CoA:L-glutamate N-acetyltransferase (rxn00192_c), EC 2.3.1.1
   Acetyl-CoA + L-Glutamate => CoA + H+ + N-Acetyl-L-glutamate  (cytosol)
   Genes: 1590_._618_._peg_._2083

11. N2-Acetyl-L-ornithine:L-glutamate N-acetyltransferase (rxn01636_c), EC 2.3.1.35
   L-Glutamate + N-Acetylornithine <=> Ornithine + N-Acetyl-L-glutamate  (cytosol)
   Genes: 1590_._618_._peg_._2083

12. L-ornithine carboxy-lyase (putrescine-forming) (rxn00470_c), EC 4.1.1.17
   Ornithine + H+ => CO2 + Putrescine  (cytosol)
   Genes: 1590_._618_._peg_._216

13. L-Arginine:4-aminobutanoate amidinotransferase (rxn01461_c), EC 2.1.4.1
   L-Arginine + GABA <=> Ornithine + 4-Guanidinobutanoate  (cytosol)
   Genes: 1590_._618_._peg_._2796 or 1590_._618_._peg_._2797

14. Carbamoyl-phosphate:L-ornithine carbamoyltransferase (rxn01019_c), EC 2.1.3.3
   Ornithine + Carbamoylphosphate => Phosphate + H+ + Citrulline  (cytosol)
   Genes: 1590_._618_._peg_._2086

15. ATP:N-acetyl-L-glutamate 5-phosphotransferase (rxn01917_c), EC 2.7.2.8
   ATP + N-Acetyl-L-glutamate <=> ADP + n-acetylglutamyl-phosphate  (cytosol)
   Genes: 1590_._618_._peg_._2084 or 1590_._618_._peg_._2084

16. N-acetyl-L-glutamate-5-semialdehyde:NADP+ 5-oxidoreductase (phosphrylating) (rxn02465_c), EC 1.2.1.38
   NADPH + H+ + n-acetylglutamyl-phosphate => NADP + Phosphate + 2-Acetamido-5-oxopentanoate  (cytosol)
   Genes: 1590_._618_._peg_._2082

17. 4-Guanidinobutanamide amidohydrolase (rxn02275_c), EC 3.5.1.4
   H2O + 4-Guanidinobutanamide => NH3 + 4-Guanidinobutanoate  (cytosol)
   Genes: 1590_._618_._peg_._1260

18. carbamoyl-phosphate:N2-acetyl-L-ornithine carbamoyltransferase (rxn05012_c), EC 2.1.3.9
   Carbamoylphosphate + N-Acetylornithine => Phosphate + H+ + N-Acetyl-L-citrulline  (cytosol)
   Genes: 1590_._618_._peg_._1200 or 1590_._618_._peg_._2795 or 1590_._618_._peg_._839

19. 4-Aminobutyraldehyde:NAD+ oxidoreductase (rxn01459_c), EC 1.2.1.3
   H2O + NADP + 4-Aminobutanal => NADPH + 2 H+ + GABA  (cytosol)
   Genes: 1590_._618_._peg_._1332

20. 4-aminobutanal:NAD+ 1-oxidoreductase (rxn01851_c), EC 1.2.1.-, 1.2.1.19, 1.2.1.3
   H2O + NAD + 4-Aminobutanal => NADH + 2 H+ + GABA  (cytosol)
   Genes: 1590_._618_._peg_._1332 or 1590_._618_._peg_._1782

21. rxn05126 (rxn05126_c), EC 1.2.1.-
   H2O + NAD + gamma-glutamyl-gamma-butyraldehyde => NADH + 2 H+ + gamma-Glutamyl-GABA  (cytosol)
   Genes: 1590_._618_._peg_._1782

Genes: 1590_._618_._peg_._1052, 1590_._618_._peg_._2083, 1590_._618_._peg_._2048, 1590_._618_._peg_._216, 1590_._618_._peg_._2046, 1590_._618_._peg_._1782, 1590_._618_._peg_._2085, 1590_._618_._peg_._1260, 1590_._618_._peg_._2084, 1590_._618_._peg_._874, 1590_._618_._peg_._1200, 1590_._618_._peg_._2795, 1590_._618_._peg_._839, 1590_._618_._peg_._2796, 1590_._618_._peg_._2797, 1590_._618_._peg_._1332, 1590_._618_._peg_._1053, 1590_._618_._peg_._2082, 1590_._618_._peg_._2086